One subsystem of AGORA2 Escherichia coli DEC11D, a genome-scale metabolic model of Escherichia coli DEC11D, version 2.01: 16 reactions and 18 genes.

1. 3,4-Dihydroxy-2-butanone-4-phosphate synthase, EC 4.1.99.12
   D-ribulose 5-phosphate(2-) → 3,4-dihydroxy-2-butanone 4-phosphate + Formate + H+  (cytosol)
   Genes: 868189.3.3806_6.peg

2. riboflavin synthase, EC 2.5.1.9
   4-(1-D-Ribitylamino)-5-aminouracil + 3,4-dihydroxy-2-butanone 4-phosphate → 6,7-Dimethyl-8-(1-D-ribityl)lumazine + 2 H2O + phosphate  (cytosol)
   Genes: 868189.3.801_8.peg

3. riboflavin synthase, EC 2.5.1.9
   2 6,7-Dimethyl-8-(1-D-ribityl)lumazine → 4-(1-D-Ribitylamino)-5-aminouracil + Riboflavin  (cytosol)
   Genes: 868189.3.2150_10.peg

4. CTP:riboflavin 5-phosphotransferase
   CTP + Riboflavin ⇌ CDP + FMN + H+  (cytosol)
   Genes: WP_001297158.1

5. Acid Phosphatase (FMN), EC 3.1.3.2
   FMN + H2O → phosphate + Riboflavin  (cytosol)
   Genes: WP_000114234.1

6. Riboflavin Kinase, EC 2.7.1.26
   ATP + Riboflavin → ADP + FMN + H+  (cytosol)
   Genes: 868189.3.401_17_19.peg

7. FMN Adenylyltransferase, EC 2.7.7.2
   ATP + FMN + H+ → FAD + Diphosphate  (cytosol)
   Genes: 868189.3.401_17_19.peg

8. FMN reductase, EC 1.5.1.29
   FMN + H+ + NADH → Reduced FMN + NAD+  (cytosol)
   Genes: BE97_RS17920 or WP_001028095.1

9. diaminohydroxyphosphoribosylaminopryrimidine deaminase (25drapp), EC 3.5.4.26
   2,5-Diamino-6-(ribosylamino)-4-(3H)-pyrimidinone 5-phosphate + H2O + H+ → 5-Amino-6-(5-phosphoribosylamino)uracil + Ammonium  (cytosol)
   Genes: 868189.3.800_2_5.peg

10. 5-amino-6-(5-phosphoribosylamino)uracil reductase, EC 1.1.1.193
   5-Amino-6-(5-phosphoribosylamino)uracil + H+ + NADPH → 5-Amino-6-(5-phosphoribitylamino)uracil + NADP+  (cytosol)
   Genes: 868189.3.800_2_5.peg

11. pyrimidine phosphatase, EC 3.1.3.-
   5-Amino-6-(5-phosphoribitylamino)uracil + H2O → 4-(1-D-Ribitylamino)-5-aminouracil + phosphate  (cytosol)

12. Ferroxidase, EC 1.16.3.1
   4 Fe2+ + 4 H+ + O2 → 4 Fe3+ + 2 H2O  (cytosol)
   Genes: BE97_RS18550

13. GTP cyclohydrolase II, EC 3.5.4.25
   GTP + 3 H2O → 2,5-Diamino-6-hydroxy-4-(5-phosphoribosylamino)-pyrimidine + Formate + 2 H+ + Diphosphate  (cytosol)
   Genes: 868189.3.1772.peg

14. diaminohydroxyphosphoribosylaminopyrimidine deaminase, EC 3.5.4.26
   2,5-Diamino-6-hydroxy-4-(5-phosphoribosylamino)-pyrimidine + H2O + H+ → 5-Amino-6-(5-phosphoribosylamino)uracil + Ammonium  (cytosol)
   Genes: (BE97_RS20650 and BE97_RS20650) or (BE97_RS07825 or WP_001295158.1)

15. GTP diphosphokinase, EC 2.7.6.5
   ATP + GTP → AMP + Guanosine 3-diphosphate 5-triphosphate + H+  (cytosol)
   Genes: BE97_RS08390 or BE97_RS03820 or WP_000226815.1

16. 5-Nucleotidase (dTMP), EC 3.1.3.35, 3.1.3.5, 3.1.3.89
   H2O + NMN → phosphate + N-Ribosylnicotinamide  (cytosol)
   Genes: BE97_RS0127200

Genes: WP_000114234.1, 868189.3.800_2_5.peg, 868189.3.3806_6.peg, BE97_RS20650, BE97_RS07825, WP_001295158.1, BE97_RS18550, 868189.3.401_17_19.peg, BE97_RS17920, WP_001028095.1, 868189.3.1772.peg, BE97_RS08390, BE97_RS03820, WP_000226815.1, BE97_RS0127200, WP_001297158.1, 868189.3.801_8.peg, 868189.3.2150_10.peg

Subsystem: Vitamin B2 metabolism